Andres (Talon-Jost/SynCom): adenosine deoxyribonucleotides de novo biosynthesis II
Organism: an organism or community that the file does not name
17 reactions and 4 genes.

reaction | equation | compartment | EC | gene rule | PMID
ATP:2'-deoxy-5-hydroxymethylcytidine-5'-diphosphate phosphotransferase | ATP + 2'-Deoxy-5-hydroxymethylcytidine-5'-diphosphate <=> ADP + 2'-Deoxy-5-hydroxymethylcytidine-5'-triphosphate | cytosol | 2.7.4.6 | gnl_DSMZ_unitig_0_quiver_consensus_5731368_5730946 | -
ATP:UDP phosphotransferase | ATP + UDP <=> ADP + UTP | cytosol | 2.7.4.6 | gnl_DSMZ_unitig_0_quiver_consensus_5731368_5730946 | -
ATP:GDP phosphotransferase | ATP + GDP <=> ADP + GTP | cytosol | 2.7.4.6 | gnl_DSMZ_unitig_0_quiver_consensus_5731368_5730946 | -
ATP:nucleoside-diphosphate phosphotransferase | ATP + NDP <=> ADP + NTP | cytosol | 2.7.4.6 | gnl_DSMZ_unitig_0_quiver_consensus_5731368_5730946 | -
ATP:CDP phosphotransferase | ATP + CDP <=> ADP + CTP | cytosol | 2.7.4.6 | gnl_DSMZ_unitig_0_quiver_consensus_5731368_5730946 | -
ATP:IDP phosphotransferase | ATP + IDP <=> ADP + ITP | cytosol | 2.7.4.6 | gnl_DSMZ_unitig_0_quiver_consensus_5731368_5730946 | -
ATP:dTDP phosphotransferase | ATP + dTDP <=> ADP + TTP | cytosol | 2.7.4.6 | gnl_DSMZ_unitig_0_quiver_consensus_5731368_5730946 | -
ATP:dIDP phosphotransferase | ATP + dIDP <=> ADP + dITP | cytosol | 2.7.4.6 | gnl_DSMZ_unitig_0_quiver_consensus_5731368_5730946 | -
ATP:dADP phosphotransferase | ATP + dADP <=> ADP + dATP | cytosol | 2.7.4.6 | gnl_DSMZ_unitig_0_quiver_consensus_5731368_5730946 | -
ATP:dGDP phosphotransferase | ATP + dGDP <=> ADP + dGTP | cytosol | 2.7.4.6 | gnl_DSMZ_unitig_0_quiver_consensus_5731368_5730946 | -
ATP:dCDP phosphotransferase | ATP + dCDP <=> ADP + dCTP | cytosol | 2.7.4.6 | gnl_DSMZ_unitig_0_quiver_consensus_5731368_5730946 | -
ATP:dUDP phosphotransferase | ATP + dUDP <=> ADP + dUTP | cytosol | 2.7.4.6 | gnl_DSMZ_unitig_0_quiver_consensus_5731368_5730946 | -
2'-Deoxyadenosine 5'-diphosphate:oxidized-thioredoxin 2'-oxidoreductase | ADP + trdrd => H2O + dADP + trdox | cytosol | 1.17.4.1 | (gnl_DSMZ_unitig_0_quiver_consensus_3992318_3991287 or gnl_DSMZ_unitig_0_quiver_consensus_5191524_5192549) and gnl_DSMZ_unitig_0_quiver_consensus_5140809_5143121 | -
2'-Deoxyribonucleoside diphosphate:oxidized-thioredoxin 2'-oxidoreductase | H2O + trdox + 2'-Deoxyribonucleoside diphosphate <=> trdrd + Ribonucleoside diphosphate | cytosol | 1.17.4.1 | (gnl_DSMZ_unitig_0_quiver_consensus_3992318_3991287 or gnl_DSMZ_unitig_0_quiver_consensus_5191524_5192549) and gnl_DSMZ_unitig_0_quiver_consensus_5140809_5143121 | -
2'-Deoxyguanosine 5'-diphosphate:oxidized-thioredoxin 2'-oxidoreductase | GDP + trdrd => H2O + dGDP + trdox | cytosol | 1.17.4.1 | (gnl_DSMZ_unitig_0_quiver_consensus_3992318_3991287 or gnl_DSMZ_unitig_0_quiver_consensus_5191524_5192549) and gnl_DSMZ_unitig_0_quiver_consensus_5140809_5143121 | -
2'-Deoxyuridine 5'-diphosphate:oxidized-thioredoxin 2'-oxidoreductase | UDP + trdrd => H2O + dUDP + trdox | cytosol | 1.17.4.1 | (gnl_DSMZ_unitig_0_quiver_consensus_3992318_3991287 or gnl_DSMZ_unitig_0_quiver_consensus_5191524_5192549) and gnl_DSMZ_unitig_0_quiver_consensus_5140809_5143121 | -
2'-Deoxycytidine diphosphate:oxidized-thioredoxin 2'-oxidoreductase | CDP + trdrd => H2O + dCDP + trdox | cytosol | 1.17.4.1 | (gnl_DSMZ_unitig_0_quiver_consensus_3992318_3991287 or gnl_DSMZ_unitig_0_quiver_consensus_5191524_5192549) and gnl_DSMZ_unitig_0_quiver_consensus_5140809_5143121 | -

Genes: gnl_DSMZ_unitig_0_quiver_consensus_5731368_5730946, gnl_DSMZ_unitig_0_quiver_consensus_3992318_3991287, gnl_DSMZ_unitig_0_quiver_consensus_5191524_5192549, gnl_DSMZ_unitig_0_quiver_consensus_5140809_5143121